Arachidonic acid metabolism in Bdellovibrio exovorus JSS
Subsystem of Path2Models BMID000000142753, a genome-scale metabolic model of Bdellovibrio exovorus JSS. It holds 2 reactions and 1 gene.
The model assigns no subsystems; reactions are grouped by the KEGG pathway of their KEGG reaction, so a group may be only a fragment of its pathway. Arrows are two-way because the pipeline did not curate directions.

reaction | equation | compartment | EC | gene rule | PMID
MNXR17089_i: Glutathione: 15-HPETE oxidoreductase | 15(S)-HPETE(1-) + 2 glutathione <-> glutathione disulfide(2-) + H2O + 15(S)-HETE(1-) | intracellular | 1.11.1.9 | A11Q_558 | -
MNXR60350_i: Glutathione: 5-HPETE oxidoreductase | 2 glutathione + 5(S)-HPTE <-> glutathione disulfide(2-) + H2O + 5-hydroxy-6E,8Z,11Z,14Z-icosatetraenoate | intracellular | 1.11.1.9 | A11Q_558 | -